# Triacylglycerol Degradation TG(18:0/18:3(6Z,9Z,12Z)/18:1(9Z)) (SMP0012674, PW013537)

Organism: Arabidopsis thaliana
Category: Metabolite Pathway / Metabolic

## Description
In higher plants, the primary seed storage reserve is triacylglycerol rather than carbohydrates. Thus, triacylglycerol degradation is an important pathway from which plants obtain energy for growth. First, triacylglycerol lipase, an enzyme localized to the oil body (storage vacuole) membrane, catalyzes the conversion of a triglyceride into a 1,2-diglyceride. Second, the predicted enzyme diglyceride lipase (coloured orange in the image) is theorized to catalyze the conversion of a 1,2-diglyceride iinto a 2-acylglycerol. Third, a 2-acylglycerol is spontaneously converted into a 1-monoglyceride. Fourth, acylhydrolase catalyzes the conversion of a 1-monoglyceride into glycerol. Fifth, glycerol kinase catalyzes the conversion of glycerol into glycerol 3-phosphate. Sixth, glycerol-3-phosphate dehydrogenase (coloured dark green in the image), localized to the mitochondrial inner membrane, catalyzes the conversion of glycerol 3-phosphate into glycerone phosphate.

## Reactions and transport
1. Water + TG(18:0/18:3(6Z,9Z,12Z)/18:1(9Z)) => DG(18:0/18:3(6Z,9Z,12Z)/0:0) + Oleic acid + Hydrogen Ion; catalyst: triacylglycerol lipase (SDP1); EC 3.1.1.3
2. Water + DG(18:0/18:3(6Z,9Z,12Z)/0:0) => MG(0:0/18:3(6Z,9Z,12Z)/0:0) + Stearic acid + Hydrogen Ion; catalyst: diglyceride lipase (?); EC 3.1.1.34/3.1.1.79
3. MG(0:0/18:3(6Z,9Z,12Z)/0:0) => MG(18:3(6Z,9Z,12Z)/0:0/0:0); spontaneous
4. Water + MG(18:3(6Z,9Z,12Z)/0:0/0:0) => Glycerol + Gamma-Linolenic acid + Hydrogen Ion; catalyst: acylhydrolase (DSEL); EC 3.1.1.23
5. Glycerol + Adenosine triphosphate <=> Adenosine diphosphate + Hydrogen Ion + Glycerol 3-phosphate; catalyst: glycerol kinase (NHO1); EC 2.7.1.30
6. Transport: Glycerol 3-phosphate [Cytosol] => Glycerol 3-phosphate [Mitochondrial Inner Membrane]; transporter: glycerol 3-phosphate transporter (?)
7. Glycerol 3-phosphate + an electron-transfer quinone => Glycerone phosphate + electron-transfer quinol; catalyst: glycerol-3-phosphate dehydrogenase (SDP6); EC 1.1.5.3

## Linked pathways
diacylglycerol and triacylglycerol biosynthesis via TG(18:0/18:3(6Z,9Z,12Z)/18:1(9Z))

## Proteins
glycerol kinase (NHO1, Q9M8L4); acylhydrolase (DSEL, O49523); glycerol 3-phosphate transporter (?, Z0Z000); glycerol-3-phosphate dehydrogenase (SDP6, Q9SS48); diglyceride lipase (?, Z0Z000); triacylglycerol lipase (SDP1, Q9LZA6)

## Metabolites
Adenosine diphosphate; Adenosine triphosphate; DG(18:0/18:3(6Z,9Z,12Z)/0:0); Gamma-Linolenic acid; Glycerol; Glycerol 3-phosphate; Glycerone phosphate; Hydrogen Ion; MG(0:0/18:3(6Z,9Z,12Z)/0:0); MG(18:3(6Z,9Z,12Z)/0:0/0:0); Oleic acid; Stearic acid; TG(18:0/18:3(6Z,9Z,12Z)/18:1(9Z)); Water; an electron-transfer quinone; electron-transfer quinol

## References
PMID 22303259, PMID 21477884, PMID 14756771, PMID 12586344, PMID 11130712, PMID 27862469, PMID 11130713